Glycine, serine and threonine metabolism in an organism or community that the file does not name
Subsystem of CHCC6086 (Chrats-Melkonian/mi_cheese), a genome-scale metabolic model of an organism or community that the file does not name. It holds 5 reactions and 1 gene.
The model file names no subsystems; reactions are grouped by the subsystem or pathway that their identifiers have in BiGG, VMH, KEGG or MetaCyc, so a group may be only a fragment of its pathway.

1. Betaine-homocysteine S-methyltransferase, EC 2.1.1.5
   Glycine betaine + L-Homocysteine => L-Methionine + N,N-Dimethylglycine  (cytosol)

2. DMGDH
   FAD + H2O + N,N-Dimethylglycine <=> FADH2 + Formaldehyde + Sarcosine  (cytosol)

3. Glycine-cleavage complex, EC 1.4.4.2
   Glycine + H+ + Lipoylprotein => CO2 + S Aminomethyldihydrolipoylprotein  (cytosol)
   Genes: CHCC6086_ID_24_3

4. Dihydrolipoamide dehydrogenase
   NAD+ + Dihydrolipoyl carrier protein LarG => H+ + NADH + Lipoyl carrier protein LarG  (cytosol)
   Genes: CHCC6086_ID_24_3

5. 2-Oxobutanoate dehydrogenase, cytosolic
   2-Oxobutanoate + CoA + NAD+ => CO2 + NADH + Propanoyl-CoA  (cytosol)
   Genes: CHCC6086_ID_24_3